SRR9206100.asm1 (Gibbons-Lab/2021_microbiome_course_data), a genome-scale metabolic model of an organism or community that the file does not name: subsystems with one or two reactions
The model file names no subsystems; reactions are grouped by the subsystem or pathway that their identifiers have in BiGG, VMH, KEGG or MetaCyc, so a group may be only a fragment of its pathway.

Alternate Carbon
1. 1,3-propanediol dehydrogenase (13PPDH2_1)
   H+ + L-Lactaldehyde + NADPH <-> 1,3-Propanediol + NADP+  (cytosol)
   Genes: k141_42_127

Glycolysis
1. Dehydrogluconokinase (2DHGLCK), EC 2.7.1.13
   2-Dehydro-D-gluconate + ATP + 2 H+ -> 6-Phospho-2-dehydro-D-gluconate + ADP  (cytosol)
2. Phosphogluconate 2 dehydrogenase (PGLCNDH), EC 1.1.1.43
   6-Phospho-2-dehydro-D-gluconate + NADPH <-> 6-Phospho-D-gluconate + 2 H+ + NADP+  (cytosol)
   Genes: k141_17_11

Pantothenate and CoA biosynthesis
1. 2-dehydropantoate formaldehyde-lyase (3-methyl-2-oxobutanoate-forming) (2DHPFALDL), EC 2.1.2.11, 4.1.2.12
   2-Dehydropantoate <-> 3-Methyl-2-oxobutanoate + Formaldehyde  (cytosol)
   Genes: k141_24_16
2. Pantoate---beta-alanine ligase (PBAL), EC 6.3.2.1
   Beta-Alanine + ATP + (R)-Pantoate -> AMP + H+ + (R)-Pantothenate + Diphosphate  (cytosol)
   Genes: k141_42_85

Alanine, aspartate and glutamate metabolism
1. 3-Aminopropanoate 2-oxoglutarate aminotransferase (3A2OA)
   2-Oxoglutarate + Beta-Alanine <-> L-Glutamate + Malonate semialdehyde  (cytosol)

Benzoate degradation
1. 3-oxoadipyl-CoA thiolase (3OXCOAT), EC 2.3.1.16, 2.3.1.174
   CoA + 3-Oxoadipyl-CoA -> Acetyl-CoA + Succinyl-CoA  (cytosol)
2. 4 carboxymuconolactone decarboxylase (CMLDC), EC 4.1.1.44
   4-Carboxymuconolactone + H+ -> 5-Oxo-4,5-dihydrofuran-2-acetate + CO2  (cytosol)
   Genes: k141_118_2 or k141_31_39

Urea cycle and metabolism of amino groups
1. 4-Aminobutyraldehyde:NAD+ oxidoreductase (4ABUTD), EC 1.2.1.3
   4-Aminobutanal + H2O + NADP+ <-> 4-Aminobutanoate + 2 H+ + NADPH  (cytosol)

Cofactor and Prosthetic Group Biosynthesis, Thiamine Metabolism
1. 4 hydroxy benzyl alcohol dehydrogenase (4HBADH)
   4-Hydroxy-benzyl alcohol + NAD+ <-> 4-Hydroxybenzaldehyde + H+ + NADH  (cytosol)

PHB byosynthesis
1. Acetoacetyl CoA reductase (AACOAR_syn), EC 1.1.1.36
   Acetoacetyl-CoA + H+ + NADPH <-> (R)-3-Hydroxybutyryl-CoA + NADP+  (cytosol)
   Genes: k141_59_116

Alternate Carbon, Butanediol Metabolism
1. Acetoin dehydrogenase (ACTD2)
   R Acetoin + CoA + NAD+ -> Acetaldehyde + Acetyl-CoA + H+ + NADH  (cytosol)
   Genes: k141_31_96

Amino acid metabolism: Cysteine and Methionine metabolism
1. O-aceytlhomoserine thiol lyase (AHSERL2_1)
   O Acetyl L homoserine + Hydrogen sulfide -> Acetate + L-Homocysteine + H+  (cytosol)
   Genes: k141_31_53

IMP Biosynthesis
1. Phosphoribosylaminoimidazole carboxylase (AIRCr), EC 4.1.1.21
   5-amino-1-(5-phospho-D-ribosyl)imidazole + CO2 <-> 5-amino-1-(5-phospho-D-ribosyl)imidazole-4-carboxylate + H+  (cytosol)
   Genes: k141_81_100 or k141_81_101 or (k141_81_100 and k141_81_101)

Glycerolipid metabolism
1. Alcohol dehydrogenase  glycerol  NADP (ALCD19y), EC 1.1.1.2, 1.1.1.21, 1.1.1.372, 1.1.1.72
   D-Glyceraldehyde + H+ + NADPH <-> Glycerol + NADP+  (cytosol)
   Genes: k141_123_5 or k141_141_126 or k141_31_40 or k141_51_28

1 2 Propanediol Catabolism
1. Alcohol dehydrogenase Propanal (ALCD3ir), EC 1.1.1.1, 1.1.1.2, 1.1.1.202, 1.1.1.21, 1.1.1.51
   H+ + NADH + Propanal <-> NAD+ + 1-Propanol  (cytosol)
   Genes: k141_141_126 or k141_51_28

Ubiquinone Biosynthesis
1. S-adenosylmethione:2-demthylmenaquinone methyltransferase (menaquinone 8) (AMMQT8)
   2-Demethylmenaquinone 8 + S-Adenosyl-L-methionine + H+ -> S-Adenosyl-L-homocysteine + Menaquinol 8  (cytosol)
   Genes: k141_16_6

Cofactor and Prosthetic Group Biosynthesis, Pantothenate and CoA Biosynthesis
1. ATP:pantetheine-4'-phosphate adenylyltransferase (APPAT), EC 2.7.7.3
   ATP + H+ + Pantetheine 4'-phosphate -> Dephospho-CoA + Diphosphate  (cytosol)
   Genes: k141_19_35

Urea cycle/amino group metabolism
1. Arginase (ARGN), EC 3.5.3.1
   L-Arginine + H2O -> Ornithine + Urea  (cytosol)
   Genes: k141_17_12

Nicotinate and nicotinamide metabolism
1. L-aspartate oxidase (ASPO2), EC 1.4.1.21
   L-Aspartate + NAD+ -> 2 H+ + Iminoaspartate + NADH  (cytosol)
   Genes: k141_101_113
2. L-aspartate oxidase (ASPO2y), EC 1.4.1.21
   L-Aspartate + NADP+ -> 2 H+ + Iminoaspartate + NADPH  (cytosol)
   Genes: k141_101_113

Cell Envelope Biosynthesis, Cellulose Metabolism
1. Beta glucosidase  periplasmic (BGLApp)
   Cellobiose + H2O -> 2 D-Glucose  (periplasm)
   Genes: k141_116_5

Alternate Carbon and Nitrogen source, Nucleotide Metabolism
1. Beta ureidopropionase (BUP)
   3-Ureidoisobutyrate + H2O + 2 H+ -> L-3-Amino-isobutanoate + CO2 + Ammonium  (cytosol)

ROS Detoxification
1. Catalase (CAT), EC 1.11.1.21, 1.11.1.6
   2 Hydrogen peroxide -> 2 H2O + O2  (cytosol)
   Genes: k141_132_40 or k141_18_79
2. Superoxide dismutase (SPODM), EC 1.15.1.1
   2 H+ + 2 Superoxide anion -> Hydrogen peroxide + O2  (cytosol)
   Genes: k141_70_20

Other Amino Acid Metabolism
1. Choline dehydrogenase (CHOLD), EC 1.1.1.1
   Choline + NAD+ -> Betaine aldehyde + H+ + NADH  (cytosol)
   Genes: k141_141_126 or k141_51_28

Other function
1. Choline dehydrogenase  FAD dependent (CHOLD2), EC 1.1.99.1
   Choline + FAD -> Betaine aldehyde + FADH2  (cytosol)
   Genes: k141_141_126

Membrane bioenergetics
1. Menaquinol oxidase  71 protons (CYTB_B2)
   2 H+ [cytosol] + Menaquinol 7 [cytosol] + 0.5 O2 [cytosol] -> H2O [cytosol] + 2 H+ [extracellular space] + Menaquinone 7 [cytosol]
   Genes: k141_17_44 or (k141_17_43 and k141_17_44 and k141_59_24)

UTP/CTP de novo Synthesis
1. DHORD3, EC 1.3.3.1
   (S)-Dihydroorotate + Menaquinone 6 -> Menaquinol 6 + Orotate  (cytosol)
   Genes: k141_17_10

Alternate Carbon, Ascorbate and Aldarate Metabolism
1. 2 5 diketo D gluconate reductase (DKGLCNR3)
   2,5-diketo-D-gluconate + H+ + NADPH -> 2-Dehydro-D-gluconate + NADP+  (cytosol)
   Genes: k141_31_40
2. Glucoronate dehydrogenase (GLCURDH)
   D-Glucuronate + H2O + NAD+ <-> D-Glucarate + 2 H+ + NADH  (cytosol)

Alternate Carbon and Nitrogen source, D Amino acids Metabolism
1. Cysteine racemase (DLCYSR)
   L-Cysteine <-> D-Cysteine  (cytosol)
   Genes: k141_48_5
2. Methionine racemase (DLMETR)
   L-Methionine <-> D-Methionine  (cytosol)
   Genes: k141_48_5

Energy Metabolism
1. Menaquinone:FAD oxidoreductase (FADMQOR)
   FADH2 + Menaquinone 8 -> FAD + Menaquinol 8  (cytosol)
   Genes: k141_28_19 or (k141_28_18 and k141_28_19)
2. Hydrogenase (menaquinone8: 2 protons) (HYD2)
   Hydrogen [cytosol] + 2 H+ [cytosol] + Menaquinone 8 [cytosol] -> 2 H+ [extracellular space] + Menaquinol 8 [cytosol]
   Genes: k141_23_34

Photosynthesis
1. Ferredoxin---NADP+ reductase (FNOR), EC 1.18.1.2
   2 Reduced ferredoxin + H+ + NADP+ <-> 2 Oxidized ferredoxin + NADPH  (cytosol)
   Genes: k141_59_23

Cholesterol metabolism
1. Farnesyltranstransferase (FRTT), EC 2.5.1.29
   Farnesyl diphosphate + Isopentenyl diphosphate -> Geranylgeranyl diphosphate + Diphosphate  (cytosol)
   Genes: k141_127_12 or k141_16_91 or k141_73_17

Glucan Metabolism
1. Glucan hydrolysis by beta-1,4- and beta-1,3 glucosidase (GLS)
   Beta-1,3/1,4-glucan (Barley, n=4, Glc beta1->3,4 Glc) + 3 H2O -> 4 D-Glucose  (cytosol)
   Genes: k141_116_5 or k141_57_46
2. Glucan hydrolysis by beta-1,4- and beta-1,3 glucosidase (GLS2)
   Beta-1,3/1,4-glucan (Barley, n=6, Glc beta1->3,4 Glc) + 5 H2O -> 6 D-Glucose  (cytosol)
   Genes: k141_116_5 or k141_57_46

Putative Transporters
1. 4-aminobutyrate/glutamate antiport (GLUABUTt7)
   4-Aminobutanoate [cytosol] + L-Glutamate [extracellular space] <-> 4-Aminobutanoate [extracellular space] + L-Glutamate [cytosol]
   Genes: k141_68_21

Glyoxylate Metabolism
1. Glycolate dehydrogenase (NAD) (GLYCLTDx), EC 1.1.1.26, 1.1.1.29, 1.1.1.79
   Glyoxylate + H+ + NADH -> Glycolate + NAD+  (cytosol)
   Genes: k141_137_63

Photorespiration/Glyoxylate Degredation
1. Gylcine dehydrogenase (deamidating) (GLYDHDA)
   Glyoxylate + H+ + NADH + Ammonium -> Glycine + H2O + NAD+  (cytosol)
   Genes: k141_22_63

Glutathione metabolism
1. Glutathione peridoxase (GTHPi), EC 1.11.1.9
   2 Reduced glutathione + Hydrogen peroxide -> Oxidized glutathione + 2 H2O  (cytosol)
   Genes: k141_31_78 or k141_73_21

Teichoic acid biosynthesis
1. Trans-hexaprenyltranstransferase (HEXTT), EC 2.5.1.-
   All trans Hexaprenyl diphosphate + Isopentenyl diphosphate -> All-trans-Heptaprenyl diphosphate + Diphosphate  (cytosol)
   Genes: k141_16_91

Sulfite metabolism
1. 3-Mercaptopyruvate:Cyanide Sulfurtransferase (HMR_6515)
   Mercaptopyruvate + Sulfite -> Pyruvate + Thiosulfate  (cytosol)

Citrate cycle (TCA cycle)
1. Isocitrate dehydrogenase (NAD) (ICDHx), EC 1.1.1.286, 1.1.1.41
   Isocitrate + NAD+ <-> 2-Oxoglutarate + CO2 + NADH  (cytosol)
   Genes: k141_65_14

Fatty acid elongation
1. B-ketoacyl synthetase (palmitate, n-C16:0) (KAS8), EC 2.3.1.41, 2.3.1.85
   Acetyl-CoA + 20 H+ + 7 Malonyl CoA + 14 NADPH -> 7 CO2 + 8 CoA + 6 H2O + Hexadecanoate (n-C16:0) + 14 NADP+  (cytosol)
   Genes: (k141_139_16 and k141_68_10) or (k141_139_16 and k141_42_11 and k141_59_116) or (k141_139_16 and k141_16_8 and k141_42_11 and k141_59_116 and k141_68_10)

Laminarine Metabolism
1. Laminaribiase (LMN2)
   H2O + Laminaribiose -> 2 D-Glucose  (cytosol)
   Genes: k141_116_5 or k141_57_46

Lysine metabolism
1. Lysine racemase (LYSRC), EC 5.1.1.5, 5.1.1.9
   L-Lysine <-> D-Lysine  (cytosol)
   Genes: k141_48_5

Cofactor and Prosthetic Group Biosynthesis, Terpenoid backbone biosynthesis
1. 2-C-methyl-D-erythritol 4-phosphate cytidylyltransferase (MEPCT_1)
   2-C-methyl-D-erythritol 4-phosphate + CTP + H+ -> 4-(cytidine 5'-diphospho)-2-C-methyl-D-erythritol + Diphosphate  (cytosol)
   Genes: k141_42_78

Cofactor biosynthesis: Folate biosynthesis
1. 5, 10 methylenetetrahydrofolate reductase NADPH (MTHFR3_1), EC 1.5.1.20
   2 H+ + 5,10-Methylenetetrahydrofolate + NADPH -> 5-Methyltetrahydrofolate + NADP+  (cytosol)
   Genes: k141_19_10 or k141_19_11

beta-Alanine metabolism
1. Nalpha-(beta-alanyl)-L-histidine hydrolase IR (NBAHH_ir)
   L-Carnosine + H2O -> Beta-Alanine + L-Histidine  (cytosol)
   Genes: k141_132_31 or k141_22_58 or k141_59_87

Respiratory chain
1. NDH 1 (NDH_1)
   3 H+ [cytosol] + Menaquinone 6 [cytosol] + NADPH [cytosol] -> 2 H+ [extracellular space] + Menaquinol 6 [cytosol] + NADP+ [cytosol]
   Genes: k141_52_1 and k141_52_10 and k141_52_3 and k141_52_7 and k141_52_8 and k141_52_9

Other
1. Ammomnium proton dissociation (NH3c)
   H+ + Ammonia <-> Ammonium  (cytosol)
   Genes: none (spontaneous)

NO3 transport
1. Nitrate transport, extracellular (NO3t)
   Nitrate [extracellular space] <-> Nitrate [cytosol]

Biomass and maintenance functions
1. Nucleoside-triphosphatase (ATP) (NTP1), EC 3.6.1.15, 3.6.1.3, 3.6.1.5, 3.6.1.8, 3.6.3.1, 3.6.3.10, 3.6.3.11, 3.6.3.12, 3.6.3.14, 3.6.3.15, 3.6.3.16, 3.6.3.17, 3.6.3.18, 3.6.3.19, 3.6.3.2, 3.6.3.20, 3.6.3.21, 3.6.3.22, 3.6.3.23, 3.6.3.24, 3.6.3.25, 3.6.3.26, 3.6.3.27, 3.6.3.28, 3.6.3.29, 3.6.3.3, 3.6.3.30, 3.6.3.31, 3.6.3.32, 3.6.3.33, 3.6.3.34, 3.6.3.35, 3.6.3.36, 3.6.3.37, 3.6.3.38, 3.6.3.39, 3.6.3.4, 3.6.3.40, 3.6.3.41, 3.6.3.42, 3.6.3.43, 3.6.3.44, 3.6.3.46, 3.6.3.47, 3.6.3.48, 3.6.3.49, 3.6.3.5, 3.6.3.50, 3.6.3.51, 3.6.3.52, 3.6.3.53, 3.6.3.54, 3.6.3.6, 3.6.3.7, 3.6.3.8, 3.6.3.9, 3.6.4.1, 3.6.4.10, 3.6.4.11, 3.6.4.12, 3.6.4.13, 3.6.4.2, 3.6.4.3, 3.6.4.4, 3.6.4.5, 3.6.4.6, 3.6.4.7, 3.6.4.8, 3.6.4.9
   ATP + H2O -> ADP + H+ + Phosphate  (cytosol)
   Genes: k141_57_35 or k141_73_44
2. ATP maintenance requirement (ATPM), EC 3.6.1.15, 3.6.1.3, 3.6.1.5
   ATP + H2O -> ADP + H+ + Phosphate  (cytosol)

Nitrite metabolism
1. NTRARz
   Nitrate + Reduced thioredoxin -> H2O + Nitrite + Oxidized thioredoxin  (cytosol)
   Genes: k141_73_21

Ubiquinone and other terpenoid-quinone biosynthesis
1. R05611 (OPP)
   All-trans-Heptaprenyl diphosphate + Isopentenyl diphosphate -> All-trans-Octaprenyl diphosphate + Diphosphate  (cytosol)

Gluconeogenesis
1. Pyruvate dehydrogenase (lipoamide) (PDHa), EC 1.2.4.1
   H+ + Lipoamide + Pyruvate -> S-Acetyldihydrolipoamide + CO2  (cytosol)
   Genes: k141_31_96
2. Pyruvate dehydrogenase (dihydrolipoamide) reversible (PDHbr), EC 2.3.1.12, 2.3.1.168
   S-Acetyldihydrolipoamide + CoA <-> Acetyl-CoA + Dihydrolipoamide  (cytosol)

Phenylalanine metabolism
1. Phenethylamine oxidase (PEAMNO), EC 1.4.3.21, 1.4.3.22, 1.4.3.4, 1.4.3.6
   H2O + O2 + Phenethylamine -> Hydrogen peroxide + Ammonium + Phenylacetaldehyde  (cytosol)

Aromatic Compounds Degradation, Phenylacetyl CoA Catabolom
1. PhenylethylalcoholPQQ oxidoreductase (PEAOpp)
   Phenylethyl alcohol + Pyrroloquinoline-quinone + H+ -> Phenylacetaldehyde + Reduced pyrroloquinoline-quinone  (periplasm)

CoA Biosynthesis
1. 4'-Phosphopantothenate:L-cysteine ligase (PPNCL3), EC 6.3.2.5
   D-4'-Phosphopantothenate + ATP + L-Cysteine -> N-((R)-4-Phosphopantothenoyl)-L-cysteine + AMP + H+ + Diphosphate  (cytosol)
   Genes: k141_101_51 or k141_101_82

Translation
1. Pseudouridylate synthase (PSUDS)
   Alpha-D-Ribose 5-phosphate + Uracil -> H2O + Pseudouridine 5 phosphate  (cytosol)
   Genes: k141_135_69

Raffinose Metabolism
1. Raffinose hydrolyzing enzyme (RAFH), EC 3.2.1.26
   H2O + Raffinose -> D-Fructose + Melibiose  (cytosol)
   Genes: k141_110_64

PEP-dependent transporter
1. D-sorbitol transport via PEP:Pyr PTS (SBTpts)
   Phosphoenolpyruvate [cytosol] + D-Sorbitol [extracellular space] -> Pyruvate [cytosol] + D-Sorbitol 6-phosphate [cytosol]
   Genes: k141_59_111

Glycogen and sucrose metabolism
1. Sucrose phosphate synthase (SPS), EC 2.4.1.14
   D-Fructose 6-phosphate + UDPglucose -> H+ + Sucrose 6-phosphate + UDP  (cytosol)
   Genes: k141_73_49

Tryptophan metabolism
1. Tryptophan transaminase (TRPTA), EC 2.6.1.27
   2-Oxoglutarate + L-Tryptophan <-> L-Glutamate + Indolepyruvate  (cytosol)
   Genes: k141_17_36 or k141_51_33

Aminosugar metabolism
1. UDP-N-acetyl-D-glucosamine 2-epimerase (Hydrolysis) (UAG2EMA), EC 3.2.1.183, 5.1.3.14, 5.1.3.7
   H2O + UDP-N-acetyl-D-glucosamine <-> N-Acetyl-D-mannosamine + H+ + UDP  (cytosol)
   Genes: k141_110_61 or k141_70_33 or k141_84_4
2. UDP-N-acetylglucosamine 4-epimerase (UAG4Ei), EC 5.1.3.2, 5.1.3.7
   UDP-N-acetyl-D-glucosamine <-> UDP-N-acetyl-D-galactosamine  (cytosol)
   Genes: k141_118_57 or k141_84_4

Peptidoglycan Metabolism
1. UDP-N-acetylglucosamine-N-acetylmuramyl-(pentapeptide)pyrophosphoryl-undecaprenol N-acetylglucosamine transferase (UAGPT2), EC 2.4.1.227
   Undecaprenyl-diphospho-N-acetylmuramoyl-L-alanyl-gamma-D-glutamyl-L-lysyl-D-alanyl-D-alanine + UDP-N-acetyl-D-glucosamine -> H+ + Undecaprenyl-diphospho-N-acetylmuramoyl-(N-acetylglucosamine)-L-alanyl-gamma-D-glutamyl-L-lysyl-D-alanyl-D-alanine + UDP  (cytosol)
   Genes: k141_121_38

Coenzymes and prosthetic groups
1. 4 amino 5 hydroxymethyl 2 methylpyrimidine synthetase (AHMMPS_1)
   5-amino-1-(5-phospho-D-ribosyl)imidazole + H2O -> 4-Amino-5-hydroxymethyl-2-methylpyrimidine + Glycolaldehyde + 0.5 O2 + Phosphate  (cytosol)